Cardiolipin Biosynthesis CL(18:1(9Z)/18:3(9Z,12Z,15Z)/20:0/20:4(8Z,11Z,14Z,17Z)) (SMP0084959, PW085977)

Organism: Caenorhabditis elegans
Category: Metabolic

Summary
Cardiolipin (CL) is an important component of the inner mitochondrial membrane where it constitutes about 20% of the total lipid composition. It is essential for the optimal function of numerous enzymes that are involved in mitochondrial energy metabolism (Wikipedia). Cardiolipin biosynthesis occurs mainly in the mitochondria, but there also exists an alternative synthesis route for CDP-diacylglycerol that takes place in the endoplasmic reticulum. This second route may supplement this pathway. All membrane-localized enzymes are coloured dark green in the image. First, dihydroxyacetone phosphate (or glycerone phosphate) from glycolysis is used by the cytosolic enzyme glycerol-3-phosphate dehydrogenase [NAD(+)] to synthesize sn-glycerol 3-phosphate. Second, the mitochondrial outer membrane enzyme glycerol-3-phosphate acyltransferase esterifies an acyl-group to the sn-1 position of sn-glycerol 3-phosphate to form 1-acyl-sn-glycerol 3-phosphate (lysophosphatidic acid or LPA). Third, the enzyme 1-acyl-sn-glycerol-3-phosphate acyltransferase converts LPA into phosphatidic acid (PA or 1,2-diacyl-sn-glycerol 3-phosphate) by esterifying an acyl-group to the sn-2 position of the glycerol backbone. PA is then transferred to the inner mitochondrial membrane to continue cardiolipin synthesis. Fourth, magnesium-dependent phosphatidate cytidylyltransferase catalyzes the conversion of PA into CDP-diacylglycerol. Fifth, CDP-diacylglycerol--glycerol-3-phosphate 3-phosphatidyltransferase synthesizes phosphatidylglycerophosphate (PGP). Sixth, phosphatidylglycerophosphatase and protein-tyrosine phosphatase dephosphorylates PGP to form phosphatidylglycerol (PG). Last, cardiolipin synthase catalyzes the synthesis of cardiolipin by transferring a phosphatidyl group from a second CDP-diacylglycerol to PG.

Reactions
1. NADH + Dihydroxyacetone phosphate + Hydrogen Ion => NAD + Glycerol 3-phosphate; catalyst: Glycerol-3-phosphate dehydrogenase [NAD(+)], cytoplasmic (gpdh-2)
2. Oleoyl-CoA + Glycerol 3-phosphate => Coenzyme A + LPA(18:1(9Z)/0:0); catalyst: Probable glycerol-3-phosphate acyltransferase, mitochondrial (acl-6)
3. LPA(18:1(9Z)/0:0) + alpha-Linolenoyl-CoA => Coenzyme A + PA(18:1(9Z)/18:3(9Z,12Z,15Z)); catalyst: Putative 1-acyl-sn-glycerol-3-phosphate acyltransferase acl-1 (acl-1)
4. Transport: PA(18:1(9Z)/18:3(9Z,12Z,15Z)) [Mitochondrial Outer Membrane] => PA(18:1(9Z)/18:3(9Z,12Z,15Z)) [Mitochondrial Inner Membrane]
5. Cytidine triphosphate + PA(18:1(9Z)/18:3(9Z,12Z,15Z)) => CDP-DG(18:1(9Z)/18:3(9Z,12Z,15Z)) + Pyrophosphate; catalyst: Phosphatidate cytidylyltransferase (cdgs-1); EC 2.7.7.41
6. CDP-DG(18:1(9Z)/18:3(9Z,12Z,15Z)) + Glycerol 3-phosphate => Cytidine monophosphate + PGP(18:1(9Z)/18:3(9Z,12Z,15Z)); catalyst: CDP-diacylglycerol--glycerol-3-phosphate 3-phosphatidyltransferase (pgs-1); EC 2.7.8.5
7. Water + PGP(18:1(9Z)/18:3(9Z,12Z,15Z)) => PG(18:1(9Z)/18:3(9Z,12Z,15Z)) + Phosphate; catalyst: Uncharacterized protein (F13D11.3)
8. PG(18:1(9Z)/18:3(9Z,12Z,15Z)) + CDP-DG(20:0/20:4(8Z,11Z,14Z,17Z)) => Cytidine monophosphate + CL(18:1(9Z)/18:3(9Z,12Z,15Z)/20:0/20:4(8Z,11Z,14Z,17Z)); catalyst: Probable cardiolipin synthase (CMP-forming) (crls-1)

Linked pathways
Glycolysis via Dihydroxyacetone phosphate

Proteins
Probable glycerol-3-phosphate dehydrogenase 2 (gpdh-2, P34517); Probable cardiolipin synthase (CMP-forming) (crls-1, O01916); Uncharacterized protein (F13D11.3, Q19388); CDP-diacylglycerol--glycerol-3-phosphate 3-phosphatidyltransferase (pgs-1, Q9BL79); Phosphatidate cytidylyltransferase (cdgs-1, P53439); Putative 1-acyl-sn-glycerol-3-phosphate acyltransferase acl-1 (acl-1, Q93841); Probable glycerol-3-phosphate acyltransferase, mitochondrial (acl-6, Q22949)

Metabolites
CDP-DG(18:1(9Z)/18:3(9Z,12Z,15Z)); CDP-DG(20:0/20:4(8Z,11Z,14Z,17Z)); CL(18:1(9Z)/18:3(9Z,12Z,15Z)/20:0/20:4(8Z,11Z,14Z,17Z)); Coenzyme A; Cytidine monophosphate; Cytidine triphosphate; Dihydroxyacetone phosphate; Glycerol 3-phosphate; Hydrogen Ion; LPA(18:1(9Z)/0:0); NAD; NADH; Oleoyl-CoA; PA(18:1(9Z)/18:3(9Z,12Z,15Z)); PG(18:1(9Z)/18:3(9Z,12Z,15Z)); PGP(18:1(9Z)/18:3(9Z,12Z,15Z)); Phosphate; Pyrophosphate; Water; alpha-Linolenoyl-CoA